Pentose and glucuronate interconversions in Streptococcus agalactiae FSL S3 137
Subsystem of AGORA2 Streptococcus agalactiae FSL S3 137, a genome-scale metabolic model of Streptococcus agalactiae FSL S3 137, version 2.01. It holds 15 reactions and 20 genes.

1. D-Arabinonate hydro-lyase
   D-Arabinonate <-> 2-Dehydro-3-deoxy-D-xylonate + H2O  (cytosol)
   Genes: WP_001270884.1

2. L-arabinitol:NADP oxidoreductase, EC 1.1.1.21
   L-arabinitol + NADP+ <-> L-arabinose + H+ + NADPH  (cytosol)
   Genes: SAG0043_RS111125

3. L-arabinose isomerase, EC 5.3.1.4
   L-arabinose <-> L-Ribulose  (cytosol)
   Genes: SAG0043_RS113760 or WP_001294263.1 or SAG0043_RS113590

4. ATP:D-galacturonate 1-phosphotransferase
   ATP + D-Galacturonate <-> ADP + D-Galacturonate 1-phosphate  (cytosol)
   Genes: udk [WP_001227823.1]

5. glucuronate isomerase (D-glucuronate), EC 5.3.1.12
   D-glucuronate <-> D-Fructuronate  (cytosol)
   Genes: WP_000885296.1 or SAG0043_RS117285

6. Mannonate oxidoreductase, EC 1.1.1.57
   D-Mannonate + NAD+ <-> D-Fructuronate + H+ + NADH  (cytosol)
   Genes: SAG0043_RS117275

7. glucuronate isomerase (D-galacturonate), EC 5.3.1.12
   D-Galacturonate <-> D-Tagaturonate  (cytosol)
   Genes: WP_000885296.1 or SAG0043_RS117285

8. D-mannonate hydrolyase, EC 4.2.1.8
   D-Mannonate -> 2-Dehydro-3-deoxy-D-gluconate + H2O  (cytosol)
   Genes: WP_000426045.1 or SAG0043_RS117280

9. 2-dehydro-3-deoxygluconokinase, EC 2.7.1.178, 2.7.1.45
   2-Dehydro-3-deoxy-D-gluconate + ATP -> 2-Dehydro-3-deoxy-D-gluconate 6-phosphate + ADP + H+  (cytosol)
   Genes: SAG0043_RS117305 or SAG0043_RS116625

10. L-ribulose-5-phosphate 3-epimerase, EC 5.1.3.22, 5.-.-.-
   L-Ribulose 5-phosphate <-> L-Xylulose 5-phosphate  (cytosol)
   Genes: 1154801.3.1373_38.peg

11. L-ribulose-phosphate 4-epimerase, EC 5.1.3.4
   L-Ribulose 5-phosphate <-> D-xylulose 5-phosphate(2-)  (cytosol)
   Genes: SAG0043_RS114400 or WP_001129979.1

12. Rhamnulose-1-phosphate aldolase (xylulose-1-phosphate), EC 4.1.2.19
   L-Xylulose 1-phosphate -> Dihydroxyacetone phosphate + glycolaldehyde  (cytosol)
   Genes: SAG0043_RS114345

13. UDP galactose:undecaprenyl-phosphate galactose phosphotransferase
   Undecaprenyl phosphate + UDP-D-galactose(2-) <-> alpha-D-Galactosyl-diphosphoundecaprenol + UMP  (cytosol)
   Genes: SAG0043_RS120560

14. UDP-glucose 4,6-hydro-lyase (UDP-4-dehydro-6-deoxy-D-glucose-forming)
   UDPglucose <-> H2O + UDP-4-dehydro-6-deoxy-D-glucose  (cytosol)
   Genes: SAG0043_RS117280 or WP_000426045.1

15. xylose isomerase, EC 5.3.1.5
   aldehydo-D-xylose <-> D-xylulose  (cytosol)
   Genes: QOR44_RS02235 [WP_000148892.1] or SAG0043_RS118035